A KEGG organism pathway
Organism: Xenorhabdus bovienii SS-2004 (Prokaryotes > Bacteria > Enterobacteria > Xenorhabdus)
Derived from the reference map by orthology, which does not show that the pathway is active here.

## Reactions
* 3-Oxo-OPC8-CoA => OPC6-CoA. OPC6-CoA + Acetyl-CoA <=> CoA + 3-Oxo-OPC8-CoA (R07891, EC 2.3.1.16). Catalysed by acetyl-CoA acyltransferase: fadA (XBJ1_0516), fadI (XBJ1_2993).
* 3-Oxo-OPC6-CoA => OPC4-CoA. OPC4-CoA + Acetyl-CoA <=> CoA + 3-Oxo-OPC6-CoA (R07895, EC 2.3.1.16). Catalysed by acetyl-CoA acyltransferase: fadA, fadI.
* 3-Oxo-OPC4-CoA => (+)-7-Isojasmonic acid CoA. (+)-7-Isojasmonic acid CoA + Acetyl-CoA <=> CoA + 3-Oxo-OPC4-CoA (R07899, EC 2.3.1.16). Catalysed by acetyl-CoA acyltransferase: fadA, fadI.

The pathway described above: alpha-Linolenic acid metabolism - Xenorhabdus bovienii SS-2004
KEGG pathway xbo00592
Class: Metabolism > Lipid metabolism
